Pathway: Pentose phosphate pathway - Haemophilus influenzae 723
KEGG pathway hix00030
Organism: Haemophilus influenzae 723 (Prokaryotes > Bacteria > other Gammaproteobacteria > Haemophilus)
Genes are placed on KEGG's reference pathway by orthology. The organism may not use every step.
Class: Metabolism > Carbohydrate metabolism

[Pentose phosphate pathway (Pentose phosphate cycle) (module M00004, complete in this genome)]
(1) beta-D-Glucose 6-phosphate => D-Glucono-1,5-lactone 6-phosphate. beta-D-Glucose 6-phosphate + NADP+ <=> D-Glucono-1,5-lactone 6-phosphate + NADPH + H+ (R02736, EC 1.1.1.363, 1.1.1.49). Catalysed by glucose-6-phosphate 1-dehydrogenase: zwf (NTHI723_01138). Alternatively: beta-D-Glucose 6-phosphate + NAD+ <=> D-Glucono-1,5-lactone 6-phosphate + NADH + H+ (R10907, EC 1.1.1.363). Catalysed by glucose-6-phosphate 1-dehydrogenase: zwf.
(2) D-Glucono-1,5-lactone 6-phosphate => 6-Phospho-D-gluconate. D-Glucono-1,5-lactone 6-phosphate + H2O <=> 6-Phospho-D-gluconate (R02035, EC 3.1.1.31). Catalysed by 6-phosphogluconolactonase: pgl (NTHI723_01139).
(3) 6-Phospho-D-gluconate => D-Ribulose 5-phosphate. 6-Phospho-D-gluconate + NADP+ <=> D-Ribulose 5-phosphate + CO2 + NADPH + H+ (R01528, EC 1.1.1.44). Catalysed by 6-phosphogluconate dehydrogenase: yqjI (NTHI723_01141). Alternatively: 6-Phospho-D-gluconate + NAD+ <=> D-Ribulose 5-phosphate + CO2 + NADH + H+ (R10221, EC 1.1.1.343). Catalysed by 6-phosphogluconate dehydrogenase: yqjI.
(4) D-Ribulose 5-phosphate <=> D-Xylulose 5-phosphate (R01529, EC 5.1.3.1). Catalysed by ribulose-phosphate 3-epimerase: rpe (NTHI723_01128).
(5) From the product of step 3: D-Ribulose 5-phosphate <=> D-Ribose 5-phosphate. D-Ribose 5-phosphate <=> D-Ribulose 5-phosphate (R01056, EC 5.3.1.6). Catalysed by ribose 5-phosphate isomerase A: rpiA (NTHI723_01224).
(6) D-Ribose 5-phosphate + D-Xylulose 5-phosphate <=> Sedoheptulose 7-phosphate + D-Glyceraldehyde 3-phosphate. Sedoheptulose 7-phosphate + D-Glyceraldehyde 3-phosphate <=> D-Ribose 5-phosphate + D-Xylulose 5-phosphate (R01641, EC 2.2.1.1). Catalysed by transketolase: tktA (NTHI723_00603).
(7) Sedoheptulose 7-phosphate + D-Glyceraldehyde 3-phosphate <=> D-Erythrose 4-phosphate + D-Fructose 6-phosphate (R08575, EC 2.2.1.2). Catalysed by transaldolase: talB (NTHI723_00517).
(8) D-Erythrose 4-phosphate + D-Xylulose 5-phosphate <=> D-Fructose 6-phosphate + D-Glyceraldehyde 3-phosphate. D-Fructose 6-phosphate + D-Glyceraldehyde 3-phosphate <=> D-Erythrose 4-phosphate + D-Xylulose 5-phosphate (R01067, EC 2.2.1.1). Catalysed by transketolase: tktA.
(9) D-Fructose 6-phosphate <=> alpha-D-Glucose 6-phosphate. alpha-D-Glucose 6-phosphate <=> D-Fructose 6-phosphate (R13199, EC 5.3.1.9). Catalysed by glucose-6-phosphate isomerase: pgi (NTHI723_01809).
(10) alpha-D-Glucose 6-phosphate <=> beta-D-Glucose 6-phosphate (R02739, EC 5.3.1.9). Catalysed by glucose-6-phosphate isomerase: pgi.

[Formaldehyde assimilation, ribulose monophosphate pathway (module M00345, partly present)]
(1) D-Ribulose 5-phosphate + Formaldehyde <=> D-arabino-Hex-3-ulose 6-phosphate. Reaction R05338. No gene is listed for this step.
(2) D-arabino-Hex-3-ulose 6-phosphate <=> D-Fructose 6-phosphate. Reaction R05339. No gene is listed for this step.
(3) D-Fructose 6-phosphate => D-Fructose 1,6-bisphosphate. ATP + D-Fructose 6-phosphate <=> ADP + D-Fructose 1,6-bisphosphate (R00756, EC 2.7.1.11). Catalysed by 6-phosphofructokinase 1: pfkA (NTHI723_00632).
(4) D-Fructose 1,6-bisphosphate <=> D-Glyceraldehyde 3-phosphate. D-Fructose 1,6-bisphosphate <=> Glycerone phosphate + D-Glyceraldehyde 3-phosphate (R01068, EC 4.1.2.13). Catalysed by fructose-bisphosphate aldolase, class II: fbaA (NTHI723_01170).

[Further reactions]
* 2-Dehydro-3-deoxy-6-phospho-D-gluconate <=> D-Glyceraldehyde 3-phosphate + Pyruvate (R05605, EC 4.1.2.14). Catalysed by 2-dehydro-3-deoxyphosphogluconate aldolase / (4S)-4-hydroxy-2-oxoglutarate aldolase: eda (NTHI723_01669).
* D-Ribose 5-phosphate <=> 5-Phospho-alpha-D-ribose 1-diphosphate. ATP + D-Ribose 5-phosphate <=> AMP + 5-Phospho-alpha-D-ribose 1-diphosphate (R01049, EC 2.7.6.1). Catalysed by ribose-phosphate pyrophosphokinase: prs (NTHI723_00388).
* 2-Dehydro-3-deoxy-D-gluconate => 2-Dehydro-3-deoxy-6-phospho-D-gluconate. ATP + 2-Dehydro-3-deoxy-D-gluconate <=> ADP + 2-Dehydro-3-deoxy-6-phospho-D-gluconate (R01541, EC 2.7.1.45). Catalysed by 2-dehydro-3-deoxygluconokinase: ydjH (NTHI723_01666).
* D-Fructose 1,6-bisphosphate => D-Fructose 6-phosphate. D-Fructose 1,6-bisphosphate + H2O <=> D-Fructose 6-phosphate + Orthophosphate (R00762, EC 3.1.3.11). Catalysed by fructose-1,6-bisphosphatase II: glpX (NTHI723_01035); fructose-1,6-bisphosphatase I: fbp (NTHI723_00428).
* alpha-D-Glucose 6-phosphate <=> beta-D-Fructose 6-phosphate (R02740, EC 5.3.1.9). Catalysed by glucose-6-phosphate isomerase: pgi.
* D-Ribose <=> D-Ribose 5-phosphate. ATP + D-Ribose <=> ADP + D-Ribose 5-phosphate (R01051, EC 2.7.1.15). Catalysed by ribokinase: rbsK (NTHI723_01187).
* 2-Deoxy-D-ribose 5-phosphate <=> D-Glyceraldehyde 3-phosphate. 2-Deoxy-D-ribose 5-phosphate <=> D-Glyceraldehyde 3-phosphate + Acetaldehyde (R01066, EC 4.1.2.4). Catalysed by deoxyribose-phosphate aldolase: deoC1 (NTHI723_00526).
* Deoxyribose <=> 2-Deoxy-D-ribose 5-phosphate. 2-Deoxy-D-ribose 5-phosphate + ADP <=> Deoxyribose + ATP (R02750, EC 2.7.1.15). Catalysed by ribokinase: rbsK.

[Modules complete in this genome]
* Pentose phosphate pathway (Pentose phosphate cycle) (M00004)
* PRPP biosynthesis, ribose-5P => PRPP (M00005)
* Pentose phosphate pathway, oxidative phase, glucose-6P => ribulose-5P (M00006)
* Pentose phosphate pathway, non-oxidative phase, fructose-6P => ribose-5P (M00007)
